Tyrosine, Tryptophan, and Phenylalanine Metabolism in an organism or community that the file does not name
Subsystem of SRR9205688.asm1 (Gibbons-Lab/2021_microbiome_course_data), a genome-scale metabolic model of an organism or community that the file does not name. It holds 18 reactions and 16 genes.
The model file names no subsystems; reactions are grouped by the subsystem or pathway that their identifiers have in BiGG, VMH, KEGG or MetaCyc, so a group may be only a fragment of its pathway.

- D-Erythrose 4-phosphate + H2O + Phosphoenolpyruvate -> 2-Dehydro-3-deoxy-D-arabino-heptonate 7-phosphate + Phosphate in the cytosol. 3-deoxy-D-arabino-heptulosonate 7-phosphate synthetase (EC 2.5.1.54), encoded by k141_23_241.
- 2-Dehydro-3-deoxy-D-arabino-heptonate 7-phosphate -> 3-Dehydroquinate + Phosphate in the cytosol. 3-dehydroquinate synthase (EC 4.2.3.4), encoded by k141_12_41.
- 3-Dehydroquinate -> 3-Dehydroshikimate + H2O in the cytosol. 3-dehydroquinate dehydratase, irreversible (EC 4.2.1.10), encoded by k141_12_41 or k141_23_319 or k141_25_56.
- 3-Dehydroshikimate + H+ + NADPH <-> NADP+ + Shikimate in the cytosol. Shikimate dehydrogenase (EC 1.1.1.25, 1.1.1.282), encoded by k141_12_41 or k141_24_40.
- ATP + Shikimate -> ADP + H+ + Shikimate 5-phosphate in the cytosol. Shikimate kinase (EC 2.7.1.71), encoded by k141_12_41 or k141_44_174.
- Phosphoenolpyruvate + Shikimate 5-phosphate <-> 5-O-(1-Carboxyvinyl)-3-phosphoshikimate + Phosphate in the cytosol. 3-phosphoshikimate 1-carboxyvinyltransferase (EC 2.5.1.19), encoded by k141_12_41 or k141_25_18.
- 5-O-(1-Carboxyvinyl)-3-phosphoshikimate -> Chorismate + Phosphate in the cytosol. Chorismate synthase (EC 4.2.3.5), encoded by k141_25_17.
- Chorismate -> Prephenate in the cytosol. Chorismate mutase (EC 5.4.99.5), encoded by k141_23_241 or k141_23_242.
- NAD+ + Prephenate -> 3-(4-Hydroxyphenyl)pyruvate + CO2 + NADH in the cytosol. Prephenate dehydrogenase (EC 1.3.1.12), encoded by k141_11_11 or k141_25_18.
- 2-Oxoglutarate + L-Tyrosine <-> 3-(4-Hydroxyphenyl)pyruvate + L-Glutamate in the cytosol. Tyrosine transaminase (EC 2.6.1.1, 2.6.1.5, 2.6.1.57, 2.6.1.9), encoded by k141_37_69 or k141_44_30 or k141_59_24 or k141_59_40.
- 2-Oxoglutarate + L-Phenylalanine <-> L-Glutamate + Phenylpyruvate in the cytosol. Phenylalanine transaminase (EC 2.6.1.1, 2.6.1.5, 2.6.1.57, 2.6.1.9), encoded by k141_37_69 or k141_44_30 or k141_59_24 or k141_59_40.
- H+ + Prephenate -> CO2 + H2O + Phenylpyruvate in the cytosol. Prephenate dehydratase (EC 4.2.1.51, 4.2.1.91), encoded by k141_23_242.
- Anthranilate + 5-Phospho-alpha-D-ribose 1-diphosphate -> Diphosphate + N-(5-Phospho-D-ribosyl)anthranilate in the cytosol. Anthranilate phosphoribosyltransferase (EC 2.4.2.18), no gene assigned.
- N-(5-Phospho-D-ribosyl)anthranilate -> 1-(2-Carboxyphenylamino)-1-deoxy-D-ribulose 5-phosphate in the cytosol. Phosphoribosylanthranilate isomerase (irreversible) (EC 5.3.1.24), no gene assigned.
- 1-(2-Carboxyphenylamino)-1-deoxy-D-ribulose 5-phosphate + H+ -> C'-(3-Indolyl)-glycerol 3-phosphate + CO2 + H2O in the cytosol. Indole-3-glycerol-phosphate synthase (EC 4.1.1.48), no gene assigned.
- C'-(3-Indolyl)-glycerol 3-phosphate + L-Serine -> Glyceraldehyde 3-phosphate + H2O + L-Tryptophan in the cytosol. Tryptophan synthase (indoleglycerol phosphate) (EC 4.2.1.20), no gene assigned.
- H2O + L-Tryptophan <-> Indole + Ammonium + Pyruvate in the cytosol. Tryptophanase (L-tryptophan) (EC 4.1.99.1), encoded by k141_23_434.
- Indole + L-Serine -> H2O + L-Tryptophan in the cytosol. Tryptophan synthase (indole) (EC 4.2.1.122, 4.2.1.20), encoded by k141_24_68.